One subsystem of KBase model GCF_000468615.2, a genome-scale metabolic model of Cellulophaga baltica 18: 15 reactions and 10 genes.
The model file names no subsystems; reactions are grouped by the subsystem or pathway that their identifiers have in BiGG, VMH, KEGG or MetaCyc, so a group may be only a fragment of its pathway.

- 2-Oxoglutarate + L-Tyrosine <=> L-Glutamate + p-hydroxyphenylpyruvate in the cytosol. L-Tyrosine:2-oxoglutarate aminotransferase (EC 2.6.1.1, 2.6.1.5, 2.6.1.57), encoded by (M666_RS08880 and M666_RS08600 and M666_RS08245) or M666_RS08245 or hisC.
- O2 + p-hydroxyphenylpyruvate <=> CO2 + Homogentisate in the cytosol. 4-Hydroxyphenylpyruvate:oxygen oxidoreductase (hydroxylating,decarboxylating) (EC 1.13.11.27), encoded by hppD.
- Chorismate <=> Isochorismate in the cytosol. Chorismate hydroxymutase (EC 5.4.4.2, 5.4.99.6), encoded by M666_RS13685 or M666_RS13685.
- 2-Oxoglutarate + H+ + Isochorismate => CO2 + 2-Succinyl-5-enolpyruvyl-6-hydroxy-3-cyclohexene-1-carboxylate in the cytosol. 2-succinyl-5-enolpyruvyl-6-hydroxy-3-cyclohexene-1-carboxylate synthase (EC 2.2.1.9), encoded by menD.
- 2-Succinyl-5-enolpyruvyl-6-hydroxy-3-cyclohexene-1-carboxylate => Pyruvate + SHCHC in the cytosol. 2-succinyl-6-hydroxy-2,4-cyclohexadiene-1-carboxylate synthase (EC 4.2.99.20), no gene assigned.
- SHCHC => H2O + Succinylbenzoate in the cytosol. (1R,6R)-6-hydroxy-2-succinylcyclohexa-2,4-diene-1-carboxylate hydrolyase (2-succinylbenzoate-forming) (EC 4.2.1.113), encoded by menC.
- ATP + CoA + Succinylbenzoate => PPi + AMP + H+ + Succinylbenzoyl-CoA in the cytosol. O-Succinylbenzoate:CoA ligase (AMP-forming) (EC 6.2.1.26), encoded by M666_RS13745.
- Succinylbenzoyl-CoA => CoA + 1-4-Dihydroxy-2-naphthoate in the cytosol. O-Succinylbenzoyl-CoA 1,4-dihydroxy-2-naphthoate-lyase (EC 4.1.3.36), encoded by M666_RS16975.
- H+ + Succinylbenzoyl-CoA => H2O + 1,4-Dihydroxy-2-naphthoyl-CoA in the cytosol. 4-(2-carboxyphenyl)-4-oxobutanoyl-CoA dehydratase (cyclizing) (EC 4.1.3.36), encoded by M666_RS16975.
- S-Adenosyl-L-methionine + 2-Octaprenyl-6-methoxy-1,4-benzoquinone => S-Adenosyl-homocysteine + H+ + 2-Octaprenyl-3-methyl-6-methoxy-1,4-benzoquinone in the cytosol. rxn03397_c0 (EC 2.1.1.201), no gene assigned.
- NADPH + O2 + H+ + 2-Octaprenyl-3-methyl-6-methoxy-1,4-benzoquinone => H2O + NADP + 2-Octaprenyl-3-methyl-5-hydroxy-6-methoxy-1,4-benzoquinone in the cytosol. 2-Octaprenyl-3-methyl-6-methoxy-1,4-benzoquinone ,NADPH2:oxygen oxidoreductase (EC 1.14.13.-), no gene assigned.
- S-Adenosyl-L-methionine + 2-Octaprenyl-3-methyl-5-hydroxy-6-methoxy-1,4-benzoquinone => S-Adenosyl-homocysteine + H+ + Ubiquinone-8 in the cytosol. 3-demethylubiquinone-9 3-o-methyltransferase (EC 2.1.1.64), no gene assigned.
- 4-Hydroxybenzoate + Farnesylfarnesylgeraniol => PPi + H+ + 3-Octaprenyl-4-hydroxybenzoate in the cytosol. all-trans-octaprenyl-diphosphate:4-hydroxybenzoate 3-octaprenyltransferase (EC 2.5.1.-, 2.5.1.39), no gene assigned.
- H+ + 3-Octaprenyl-4-hydroxybenzoate => CO2 + 2-Octaprenylphenol in the cytosol. 3-octaprenyl-4-hydroxybenzoate carboxy-lyase (EC 4.1.1.-), no gene assigned.
- S-Adenosyl-L-methionine + 2-Octaprenyl-6-hydroxyphenol => S-Adenosyl-homocysteine + H+ + 2-Octaprenyl-6-methoxyphenol in the cytosol. S-adenosyl-L-methionine:3-(all-trans-octaprenyl)benzene-1,2-diol 2-O-methyltransferase (EC 2.1.1.222), no gene assigned.

Genes: M666_RS16975, M666_RS08880, M666_RS08600, M666_RS08245, hisC, hppD, menD, M666_RS13745, M666_RS13685, menC

Subsystem: Ubiquinone and other terpenoid-quinone biosynthesis